BAI-PWY in an organism or community that the file does not name
Subsystem of CAG-269_sp944387495 (ParkinsonLab/Chicken_microbiome), a genome-scale metabolic model of an organism or community that the file does not name. It holds 4 reactions and 1 gene.

1. 3alpha-Hydroxy-5beta-cholanate:NAD+ oxidoreductase, EC 1.1.1.52
   NAD + Lithocholate <-> H+ + NADH + 3-Oxo-5beta-cholanate  (cytosol)
   Genes: k141_305_1397_6
   KEGG R04139; MetaNetX MNXR108682

2. 3,7,12-trioxo-5beta-cholanate dehydrogenase, EC 1.1.1.52
   NAD + Cholate <-> H+ + NADH + (5beta,7alpha,12alpha)-7,12-dihydroxy-3-oxocholan-24-oate  (cytosol)
   Genes: k141_305_1397_6

3. 3alpha-hydroxycholanate dehydrogenase (NAD+) utilizing DCA, EC 1.1.1.52
   NAD + Deoxycholate <-> H+ + NADH + (5beta,12alpha)-12-hydroxy-3-oxocholan-24-oate  (cytosol)
   Genes: k141_305_1397_6

4. 3-alpha hydroxysteroid dehydrogenase, NAD+ dependent, EC 1.1.1.52
   NAD [cytosol] + Cholate [extracellular space] <-> H+ [cytosol] + NADH [cytosol] + (5beta,7alpha,12alpha)-7,12-dihydroxy-3-oxocholan-24-oate [extracellular space]
   Genes: k141_305_1397_6